Lactobacillus salivarius strain gul2 (Tjmoutinho/Lactobacillus): Thiamine metabolism
Organism: Ligilactobacillus salivarius
6 reactions and 5 genes.
The model file names no subsystems; reactions are grouped by the subsystem or pathway that their identifiers have in BiGG, VMH, KEGG or MetaCyc, so a group may be only a fragment of its pathway.

1. ATP:thiamine diphosphotransferase (rxn00440_c), EC 2.7.6.2
   ATP + Thiamin ⇌ AMP + TPP + H+  (cytosol)
   Genes: 1624__SBML_DOT8SBML_DOT__peg_._179

2. ATP:thiamin-phosphate phosphotransferase (rxn00438_c), EC 2.7.4.16
   ATP + H+ + Thiamine phosphate ⇌ ADP + TPP  (cytosol)
   Genes: 1624__SBML_DOT8SBML_DOT__peg_._245

3. Thiamin hydrolase (rxn01537_c), EC 3.5.99.2
   H2O + Thiamin → H+ + Toxopyrimidine + 4-Methyl-5--2-hydroxyethyl-thiazole  (cytosol)
   Genes: 1624__SBML_DOT8SBML_DOT__peg_._930

4. ATP:4-amino-5-hydroxymethyl-2-methylpyrimidine 5-phosphotransferase (rxn02484_c), EC 2.7.1.49
   ATP + Toxopyrimidine ⇌ ADP + H+ + 4-Amino-5-phosphomethyl-2-methylpyrimidine  (cytosol)
   Genes: 1624__SBML_DOT8SBML_DOT__peg_._1063

5. ATP:4-amino-2-methyl-5-phosphomethylpyrimidine phosphotransferase (rxn03108_c), EC 2.7.4.7
   ATP + H+ + 4-Amino-5-phosphomethyl-2-methylpyrimidine ⇌ ADP + 4-Amino-2-methyl-5-diphosphomethylpyrimidine  (cytosol)
   Genes: 1624__SBML_DOT8SBML_DOT__peg_._1063

6. 1-Deoxy-D-xylulose-5-phosphate pyruvate-lyase (carboxylating) (rxn03909_c), EC 2.2.1.7
   Pyruvate + H+ + Glyceraldehyde3-phosphate → CO2 + 1-deoxy-D-xylulose5-phosphate  (cytosol)
   Genes: 1624__SBML_DOT8SBML_DOT__peg_._1817